One subsystem of Lactobacillus brevis strain TMW 1.2111 (Tjmoutinho/Lactobacillus), a genome-scale metabolic model of Levilactobacillus brevis: 3 reactions and 6 genes.
The model file names no subsystems; reactions are grouped by the subsystem or pathway that their identifiers have in BiGG, VMH, KEGG or MetaCyc, so a group may be only a fragment of its pathway.

1. 4-hydroxy-5-phenyltetrahydro-1,3-oxazin-2-one:NAD+ oxidoreductase, EC 1.1.1.1
   NAD + 4-Hydroxy-5-phenyltetrahydro-1,3-oxazin-2-one <-> NADH + H+ + 5-Phenyl-1,3-oxazinane-2,4-dione  (cytosol)
   Genes: 1580__SBML_DOTxSBML_DOT__peg_._1193 or 1580__SBML_DOTxSBML_DOT__peg_._1353 or 1580__SBML_DOTxSBML_DOT__peg_._1354 or 1580__SBML_DOTxSBML_DOT__peg_._179 or 1580__SBML_DOTxSBML_DOT__peg_._2701 or 1580__SBML_DOTxSBML_DOT__peg_._338

2. alcophosphamide:NAD+ oxidoreductase, EC 1.1.1.1
   NADH + H+ + Aldophosphamide <-> NAD + Alcophosphamide  (cytosol)
   Genes: 1580__SBML_DOTxSBML_DOT__peg_._1193 or 1580__SBML_DOTxSBML_DOT__peg_._1353 or 1580__SBML_DOTxSBML_DOT__peg_._1354 or 1580__SBML_DOTxSBML_DOT__peg_._179 or 1580__SBML_DOTxSBML_DOT__peg_._2701 or 1580__SBML_DOTxSBML_DOT__peg_._338

3. 2-phenyl-1,3-propanediol monocarbamate:NAD+ oxidoreductase, EC 1.1.1.1
   NAD + 2-Phenyl-1,3-propanediol monocarbamate <-> NADH + H+ + 3-Carbamoyl-2-phenylpropionaldehyde  (cytosol)
   Genes: 1580__SBML_DOTxSBML_DOT__peg_._1193 or 1580__SBML_DOTxSBML_DOT__peg_._1353 or 1580__SBML_DOTxSBML_DOT__peg_._1354 or 1580__SBML_DOTxSBML_DOT__peg_._179 or 1580__SBML_DOTxSBML_DOT__peg_._2701 or 1580__SBML_DOTxSBML_DOT__peg_._338

Subsystem: Drug metabolism - cytochrome P450